Path2Models BMID000000140822: Sphingolipid metabolism
Organism: Pantoea ananatis LMG 5342
3 reactions and 2 genes.
The model assigns no subsystems; reactions are grouped by the KEGG pathway of their KEGG reaction, so a group may be only a fragment of its pathway. Arrows are two-way because the pipeline did not curate directions.

- H2O + lactosyl-N-acylsphingosine ⇌ D-galactosyl-N-acylsphingosine + D-galactopyranose in the intracellular. Digalactosylceramide galactohydrolase (EC 3.2.1.22), encoded by PANA5342_0841.
- H2O + lactosyl-N-acylsphingosine ⇌ beta-D-glucosyl-(1<->1)-ceramide + D-galactopyranose in the intracellular. R06099 (EC 3.2.1.23), encoded by PANA5342_4083.
- H(+) + UDP + lactosyl-N-acylsphingosine ⇌ beta-D-glucosyl-(1<->1)-ceramide + UDP-alpha-D-galactose in the intracellular. UDP-galactose:beta-D-glucosyl-(1<->1)-ceramide beta-1,4-galactosyltransferase (EC 2.4.1.274, 2.4.1.275), encoded by PANA5342_4083.